Streptomycin biosynthesis in Porphyromonas gingivalis (strain TDC60)
Subsystem of Path2Models BMID000000140680, a genome-scale metabolic model of Porphyromonas gingivalis (strain TDC60). It holds 5 reactions and 9 genes.
The model assigns no subsystems; reactions are grouped by the KEGG pathway of their KEGG reaction, so a group may be only a fragment of its pathway. Arrows are two-way because the pipeline did not curate directions.

- H(+) + beta-D-glucose 6-phosphate(2-) + ADP <-> ATP + D-glucopyranose in the intracellular. ATP:D-glucose 6-phosphotransferase (EC 2.7.1.1, 2.7.1.2), encoded by PGTDC60_0564. KEGG R00299.
- H(+) + dTDP-4-dehydro-6-deoxy-L-mannose(2-) + NADPH <-> NADP(+) + dTDP-6-deoxy-beta-L-mannose in the intracellular. dTDP-6-deoxy-L-talose:NADP+ 4-oxidoreductase (EC 1.1.1.133, 1.1.1.134), encoded by PGTDC60_0737 or MetaCyc_GJTB_755_MONOMER. KEGG R02776, R02777.
- dTDP-4-dehydro-6-deoxy-L-mannose(2-) <-> dTDP-4-dehydro-6-deoxy-alpha-D-glucose in the intracellular. dTDP-4-dehydro-6-deoxy-D-glucose 3,5-epimerase (EC 5.1.3.13), encoded by PGTDC60_0736 or MetaCyc_GJTB_754_MONOMER. KEGG R06514.
- H2O + dTDP-4-dehydro-6-deoxy-alpha-D-glucose <-> dTDP-alpha-D-glucose in the intracellular. dTDPglucose 4,6-hydro-lyase (EC 4.2.1.46), encoded by PGTDC60_0738 or MetaCyc_GJTB_756_MONOMER. KEGG R06513.
- H(+) + diphosphate(3-) + dTDP-alpha-D-glucose <-> H(+) + dTTP(3-) + alpha-D-glucose 1-phosphate(2-) in the intracellular. dTTP:alpha-D-glucose-1-phosphate thymidylyltransferase (EC 2.7.7.24, 2.7.7.33), encoded by PGTDC60_0735 or MetaCyc_GJTB_753_MONOMER. KEGG R02328.